bin4.mdl (vicru93/Community-scale-metabolic-modelling-in-AD): Propanoate metabolism
Organism: an organism or community that the file does not name
4 reactions and 11 genes.
The model file names no subsystems; reactions are grouped by the subsystem or pathway that their identifiers have in BiGG, VMH, KEGG or MetaCyc, so a group may be only a fragment of its pathway.

- Glycerone-phosphate -> Phosphate + 2-Oxopropanal in the cytosol. glycerone-phosphate phosphate-lyase (methylglyoxal-forming) (EC 4.2.3.3), encoded by bin4_IDBA_re-assembly_contigs.fa_assembly.RAST.CDS.1989 and bin4_IDBA_re-assembly_contigs.fa_assembly.RAST.CDS.1989_mRNA. Rhea 17938, 17940; KEGG R01016; MetaNetX MNXR101551.
- CoA + Propionyladenylate -> AMP + H+ + Propionyl-CoA in the cytosol. Propionyladenylate:CoA propionyltransferase (EC 6.2.1.1, 6.2.1.17), encoded by bin4_IDBA_re-assembly_contigs.fa_assembly.RAST.CDS.1446 and bin4_IDBA_re-assembly_contigs.fa_assembly.RAST.CDS.1446_mRNA and bin4_IDBA_re-assembly_contigs.fa_assembly.RAST.CDS.749 and bin4_IDBA_re-assembly_contigs.fa_assembly.RAST.CDS.749_mRNA. KEGG R00926; MetaNetX MNXR138680.
- NADH + H+ + Propanal <-> NAD + Optal in the cytosol. Propane-1,3-diol:NAD+ 1-oxidoreductase (EC 1.1.1.1, 1.1.1.202), encoded by bin4_IDBA_re-assembly_contigs.fa_assembly.RAST.CDS.1685. Rhea 50707; KEGG R02377; MetaNetX MNXR95727.
- CoA + 2-Oxobutyrate + 2 Oxidizedferredoxin -> CO2 + H+ + Propionyl-CoA + 2 Reducedferredoxin in the cytosol. 2-oxobutanoate:ferredoxin 2-oxidoreductase (CoA-propanoylating) (EC 1.2.7.1, 1.2.7.2), encoded by bin4_IDBA_re-assembly_contigs.fa_assembly.RAST.CDS.1190 and bin4_IDBA_re-assembly_contigs.fa_assembly.RAST.CDS.193_mRNA and bin4_IDBA_re-assembly_contigs.fa_assembly.RAST.CDS.193 and bin4_IDBA_re-assembly_contigs.fa_assembly.RAST.CDS.1190_mRNA. KEGG R01199; MetaNetX MNXR106860.